One subsystem of E3R11_ (sirno/niche_expansion_data), a genome-scale metabolic model of an organism or community that the file does not name: 25 reactions and 25 genes.
The model file names no subsystems; reactions are grouped by the subsystem or pathway that their identifiers have in BiGG, VMH, KEGG or MetaCyc, so a group may be only a fragment of its pathway.

1. Phosphoribosylaminoimidazole carboxylase (mutase rxn), EC 5.4.99.18
   5-amino-1-(5-phospho-D-ribosyl)imidazole-4-carboxylate <=> 5-phosphoribosyl-5-carboxyaminoimidazole  (cytosol)
   Genes: SEED_fig_6666666_304737_peg_930

2. Aspartate carbamoyltransferase, EC 2.1.3.2
   L-Aspartate + Carbamoyl phosphate => N-Carbamoyl-L-aspartate + H+ + Phosphate  (cytosol)
   Genes: SEED_fig_6666666_304737_peg_770 or (SEED_fig_6666666_304737_peg_769 and SEED_fig_6666666_304737_peg_770)

3. Dihydroorotase, EC 3.5.2.3
   (S)-Dihydroorotate + H2O <=> N-Carbamoyl-L-aspartate + H+  (cytosol)
   Genes: SEED_fig_6666666_304737_peg_3528

4. CTP synthase (glutamine), EC 6.3.4.2
   ATP + L-Glutamine + H2O + UTP => ADP + CTP + L-Glutamate + 2 H+ + Phosphate  (cytosol)
   Genes: SEED_fig_6666666_304737_peg_1124

5. Dihydoorotic acid dehydrogenase (quinone8)
   (S)-Dihydroorotate + Ubiquinone-8 => Orotate + Ubiquinol-8  (cytosol)
   Genes: SEED_fig_6666666_304737_peg_1278

6. Orotate phosphoribosyltransferase, EC 2.4.2.10
   Orotidine 5'-phosphate + Diphosphate <=> Orotate + 5-Phospho-alpha-D-ribose 1-diphosphate  (cytosol)
   Genes: SEED_fig_6666666_304737_peg_528

7. Glutamine phosphoribosyldiphosphate amidotransferase, EC 2.4.2.14
   L-Glutamine + H2O + 5-Phospho-alpha-D-ribose 1-diphosphate => L-Glutamate + Diphosphate + 5-Phospho-beta-D-ribosylamine  (cytosol)
   Genes: SEED_fig_6666666_304737_peg_1431

8. Phosphoribosylglycinamide synthase, EC 6.3.4.13
   ATP + Glycine + 5-Phospho-beta-D-ribosylamine <=> ADP + N1-(5-Phospho-D-ribosyl)glycinamide + H+ + Phosphate  (cytosol)
   Genes: SEED_fig_6666666_304737_peg_3351

9. Phosphoribosylglycinamide formyltransferase, EC 2.1.2.2
   10-Formyltetrahydrofolate + N1-(5-Phospho-D-ribosyl)glycinamide <=> N2-Formyl-N1-(5-phospho-D-ribosyl)glycinamide + H+ + 5,6,7,8-Tetrahydrofolate  (cytosol)
   Genes: SEED_fig_6666666_304737_peg_1599

10. Phosphoribosylformylglycinamidine synthase, EC 6.3.5.3
   ATP + N2-Formyl-N1-(5-phospho-D-ribosyl)glycinamide + L-Glutamine + H2O => ADP + 2-(Formamido)-N1-(5-phospho-D-ribosyl)acetamidine + L-Glutamate + H+ + Phosphate  (cytosol)
   Genes: SEED_fig_6666666_304737_peg_1589

11. Phosphoribosylaminoimidazole synthase, EC 6.3.3.1
   ATP + 2-(Formamido)-N1-(5-phospho-D-ribosyl)acetamidine => ADP + 5-amino-1-(5-phospho-D-ribosyl)imidazole + 2 H+ + Phosphate  (cytosol)
   Genes: SEED_fig_6666666_304737_peg_1600

12. Phosphoribosylaminoimidazole carboxylase, EC 6.3.4.18
   5-amino-1-(5-phospho-D-ribosyl)imidazole + ATP + Bicarbonate => 5-phosphoribosyl-5-carboxyaminoimidazole + ADP + H+ + Phosphate  (cytosol)
   Genes: SEED_fig_6666666_304737_peg_929

13. Phosphoribosylaminoimidazolecarboxamide formyltransferase, EC 2.1.2.3
   10-Formyltetrahydrofolate + 5-Amino-1-(5-Phospho-D-ribosyl)imidazole-4-carboxamide <=> 5-Formamido-1-(5-phospho-D-ribosyl)imidazole-4-carboxamide + 5,6,7,8-Tetrahydrofolate  (cytosol)
   Genes: SEED_fig_6666666_304737_peg_3350

14. IMP cyclohydrolase, EC 3.5.4.10
   H2O + IMP <=> 5-Formamido-1-(5-phospho-D-ribosyl)imidazole-4-carboxamide  (cytosol)
   Genes: SEED_fig_6666666_304737_peg_3350

15. Dihydroorotic acid (menaquinone-8)
   (S)-Dihydroorotate + Menaquinone 8 => Menaquinol 8 + Orotate  (cytosol)
   Genes: SEED_fig_6666666_304737_peg_1278

16. Dihydoorotic acid dehydrogenase  irreversible, EC 1.3.99.11
   (S)-Dihydroorotate + O2 => Hydrogen peroxide + Orotate  (cytosol)
   Genes: SEED_fig_6666666_304737_peg_3248

17. Orotidine-5'-phosphate decarboxylase, EC 4.1.1.23
   H+ + Orotidine 5'-phosphate => CO2 + UMP  (cytosol)
   Genes: SEED_fig_6666666_304737_peg_99

18. Phosphoribosylaminoimidazolesuccinocarboxamide synthase, EC 6.3.2.6
   5-amino-1-(5-phospho-D-ribosyl)imidazole-4-carboxylate + L-Aspartate + ATP => (S)-2-[5-Amino-1-(5-phospho-D-ribosyl)imidazole-4-carboxamido]succinate + ADP + H+ + Phosphate  (cytosol)
   Genes: SEED_fig_6666666_304737_peg_4490

19. Adenylosuccinate lyase, EC 4.3.2.2
   (S)-2-[5-Amino-1-(5-phospho-D-ribosyl)imidazole-4-carboxamido]succinate <=> 5-Amino-1-(5-Phospho-D-ribosyl)imidazole-4-carboxamide + Fumarate  (cytosol)
   Genes: SEED_fig_6666666_304737_peg_973

20. Adenylsuccinate lyase, EC 4.3.2.2
   N6-(1,2-Dicarboxyethyl)-AMP <=> AMP + Fumarate  (cytosol)
   Genes: SEED_fig_6666666_304737_peg_973

21. Adenylosuccinate synthase, EC 6.3.4.4
   L-Aspartate + GTP + IMP => N6-(1,2-Dicarboxyethyl)-AMP + GDP + 2 H+ + Phosphate  (cytosol)
   Genes: SEED_fig_6666666_304737_peg_3303

22. GMP reductase, EC 1.7.1.7
   GMP + 2 H+ + NADPH => IMP + NADP+ + Ammonium  (cytosol)
   Genes: SEED_fig_6666666_304737_peg_3550

23. IMP dehydrogenase, EC 1.1.1.205
   H2O + IMP + NAD+ => H+ + NADH + Xanthosine 5'-phosphate  (cytosol)
   Genes: SEED_fig_6666666_304737_peg_1540 or SEED_fig_6666666_304737_peg_1651 or SEED_fig_6666666_304737_peg_2298

24. GMP synthase, EC 6.3.5.2
   ATP + Ammonium + Xanthosine 5'-phosphate => AMP + GMP + 2 H+ + Diphosphate  (cytosol)
   Genes: SEED_fig_6666666_304737_peg_4472

25. GMP synthase, EC 6.3.5.2
   ATP + L-Glutamine + H2O + Xanthosine 5'-phosphate => AMP + L-Glutamate + GMP + 2 H+ + Diphosphate  (cytosol)
   Genes: SEED_fig_6666666_304737_peg_1541 or SEED_fig_6666666_304737_peg_4472

Genes: SEED_fig_6666666_304737_peg_973, SEED_fig_6666666_304737_peg_3303, SEED_fig_6666666_304737_peg_3350, SEED_fig_6666666_304737_peg_929, SEED_fig_6666666_304737_peg_930, SEED_fig_6666666_304737_peg_770, SEED_fig_6666666_304737_peg_769, SEED_fig_6666666_304737_peg_1124, SEED_fig_6666666_304737_peg_1278, SEED_fig_6666666_304737_peg_3248, SEED_fig_6666666_304737_peg_3528, SEED_fig_6666666_304737_peg_1599, SEED_fig_6666666_304737_peg_1431, SEED_fig_6666666_304737_peg_3550, SEED_fig_6666666_304737_peg_4472, SEED_fig_6666666_304737_peg_1541, SEED_fig_6666666_304737_peg_1540, SEED_fig_6666666_304737_peg_1651, SEED_fig_6666666_304737_peg_2298, SEED_fig_6666666_304737_peg_99, SEED_fig_6666666_304737_peg_528, SEED_fig_6666666_304737_peg_3351, SEED_fig_6666666_304737_peg_1600, SEED_fig_6666666_304737_peg_4490, SEED_fig_6666666_304737_peg_1589

Subsystem: Purine and Pyrimidine Biosynthesis